De Novo Triacylglycerol Biosynthesis TG(16:0/18:1(9Z)/18:1(11Z)) (SMP0151924)

Organism: Bos taurus
Category: Metabolite Pathway / Metabolic
Propagated by homology from SMP0017838

Summary:
A triglyceride (TG, triacylglycerol, TAG, or triacylglyceride) is an ester derived from glycerol and three fatty acids. Triglycerides are the main constituents of body fat in humans and other animals, as well as vegetable fat. They are also present in the blood to enable the bidirectional transference of adipose fat and blood glucose from the liver, and are a major component of human skin oils. (Wikipedia) De novo biosynthesis of triglycerides is also known as the phosphatidic acid pathway, and it is mainly associated with the liver and adipose tissue. All membrane-localized enzymes are coloured dark green in the image. First, dihydroxyacetone phosphate (or glycerone phosphate) from glycolysis is used by the cytosolic enzyme glycerol-3-phosphate dehydrogenase [NAD(+)] to synthesize sn-glycerol 3-phosphate. Second, the mitochondrial outer membrane enzyme glycerol-3-phosphate acyltransferase esterifies an acyl-group to the sn-1 position of sn-glycerol 3-phosphate to form 1-acyl-sn-glycerol 3-phosphate (lysophosphatidic acid or LPA). The next three steps are localized to the endoplasmic reticulum membrane. The enzyme 1-acyl-sn-glycerol-3-phosphate acyltransferase converts LPA into phosphatidic acid (1,2-diacyl-sn-glycerol 3-phosphate) by esterifying an acyl-group to the sn-2 position of the glycerol backbone. Next, magnesium-dependent phosphatidate phosphatase catalyzes the conversion of phosphatidic acid into diacylglycerol. Last, the enzyme diacylglycerol O-acyltransferase synthesizes triacylglycerol from diacylglycerol and a fatty acyl-CoA.

Proteins:
Glycerol-3-phosphate dehydrogenase [NAD(+)], cytoplasmic (GPD1, Q5EA88)

Metabolites:
cis-Vaccenoyl-CoA; Coenzyme A; DG(16:0/18:1(9Z)/0:0); Dihydroxyacetone phosphate; Glycerol 3-phosphate; Hydrogen Ion; LysoPA(16:0/0:0); NAD; NADH; Oleoyl-CoA; PA(16:0/18:1(9Z)); Phosphate; TG(16:0/18:1(9Z)/18:1(11Z)); Water

Reactions among these elements:
1. Dihydroxyacetone phosphate + NADH => Glycerol 3-phosphate + NAD; enzyme: Glycerol-3-phosphate dehydrogenase [NAD(+)], cytoplasmic (GPD1)
2. LysoPA(16:0/0:0) + Oleoyl-CoA => Coenzyme A + PA(16:0/18:1(9Z)); enzyme: 1-Acyl-sn-glycerol-3-phosphate acyltransferase (AGPAT1)
3. PA(16:0/18:1(9Z)) + Water => DG(16:0/18:1(9Z)/0:0) + Phosphate; enzyme: Phosphatidate phosphatase
4. DG(16:0/18:1(9Z)/0:0) + cis-Vaccenoyl-CoA => TG(16:0/18:1(9Z)/18:1(11Z)) + Coenzyme A; enzyme: Diacylglycerol O-acyltransferase

References:
PMID 16305752, PMID 16276094, PMID 11860120, PMID 19393038, PMID 11827942, PMID 12077321